One subsystem of EMBL GEMs Anaerostipes caccae DSM 14662, a genome-scale metabolic model of Anaerostipes caccae DSM 14662: 13 reactions and 8 genes.
The model file names no subsystems; reactions are grouped by the subsystem or pathway that their identifiers have in BiGG, VMH, KEGG or MetaCyc, so a group may be only a fragment of its pathway.

reaction | equation | compartment | EC | gene rule | PMID
Formate-tetrahydrofolate ligase | ATP + Formate + 5,6,7,8-Tetrahydrofolate → 10-Formyltetrahydrofolate + ADP + Phosphate | cytosol | 6.3.4.3 | LCQ53_RS13185 | -
Methenyltetrahydrofolate cyclohydrolase | H2O + 5,10-Methenyltetrahydrofolate ⇌ 10-Formyltetrahydrofolate + H+ | cytosol | 3.5.4.9 | LCQ53_RS13185 or folD | -
Glycolaldehyde dehydrogenase | Glycolaldehyde + H2O + NAD+ → Glycolate + 2 H+ + NADH | cytosol | 1.2.1.21 | WP_006566997.1 | -
2-amino-4-hydroxy-6-hydroxymethyldihydropteridine diphosphokinase | ATP + 2 Amino 4 hydroxy 6 hydroxymethyl 7 8 dihydropteridine → AMP + H+ + 2 Amino 4 hydroxy 6 hydroxymethyl 7 8 dihydropteridine diphosphate | cytosol | - | folK | -
Dihydropteroate synthase | 4-Aminobenzoate + 2 Amino 4 hydroxy 6 hydroxymethyl 7 8 dihydropteridine diphosphate → Dihydropteroate + Diphosphate | cytosol | 2.5.1.15 | - | -
Methylenetetrahydrofolate dehydrogenase (NADP) | 5,10-Methylenetetrahydrofolate + NADP+ ⇌ 5,10-Methenyltetrahydrofolate + NADPH | cytosol | 1.5.1.5 | folD | -
Tetrahydrofolate aminomethyltransferase | H2O + 5,10-Methenyltetrahydrofolate → 5-Formyltetrahydrofolate + H+ | cytosol | 2.1.2.10 | glyA | -
5 formethyltetrahydrofolate cyclo ligase | 5-Formyltetrahydrofolate + ATP → ADP + 5,10-Methenyltetrahydrofolate + Phosphate | cytosol | 6.3.3.2 | WP_006568147.1 | -
5,10-methylenetetrahydrofolate reductase (NADH) | 2 H+ + 5,10-Methylenetetrahydrofolate + NADH → 5-Methyltetrahydrofolate + NAD+ | cytosol | 1.5.1.20 | metF | -
5,10-methylenetetrahydrofolate reductase (NADH) | H+ + 5,10-Methylenetetrahydrofolate + NADH → 5-Methyltetrahydrofolate + NAD+ | cytosol | 1.5.1.20 | metF | -
5 10 methylenetetrahydrofolatereductase  NADPH | 2 H+ + 5,10-Methylenetetrahydrofolate + NADPH → 5-Methyltetrahydrofolate + NADP+ | cytosol | 1.5.1.20 | metF | -
Dihydrofolate reductase | 7,8-Dihydrofolate + NADP+ ⇌ NADPH + Folate | cytosol | - | WP_006565566.1 | -
Folate reductase | NADPH + Folate → 7,8-Dihydrofolate + NADP+ | cytosol | 1.5.1.3 | WP_006565566.1 | -

Genes: WP_006565566.1, WP_006568147.1, LCQ53_RS13185, WP_006566997.1, folK, folD, metF, glyA

Subsystem: Folate Metabolism